One subsystem of E3R18 (sirno/niche_expansion_data), a genome-scale metabolic model of an organism or community that the file does not name: 5 reactions and 7 genes.
The model file names no subsystems; reactions are grouped by the subsystem or pathway that their identifiers have in BiGG, VMH, KEGG or MetaCyc, so a group may be only a fragment of its pathway.

- L-Malate + NADP+ => CO2 + NADPH + Pyruvate in the cytosol. Malic enzyme (NADP) (EC 1.1.1.40), encoded by SEED_fig_6666666_289138_peg_2900.
- H2O + Diphosphate => H+ + 2 Phosphate in the cytosol. Inorganic diphosphatase (EC 3.6.1.1), encoded by SEED_fig_6666666_289138_peg_2836 or SEED_fig_6666666_289138_peg_3511 or SEED_fig_6666666_289138_peg_869.
- H2O + Inorganic triphosphate => H+ + Phosphate + Diphosphate in the cytosol. Inorganic triphosphatase (EC 3.6.1.25), encoded by SEED_fig_6666666_289138_peg_3511 or SEED_fig_6666666_289138_peg_869.
- CO2 + H2O + Phosphoenolpyruvate => H+ + Oxaloacetate + Phosphate in the cytosol. Phosphoenolpyruvate carboxylase (EC 4.1.1.31), encoded by SEED_fig_6666666_289138_peg_3007.
- ATP + Oxaloacetate => ADP + CO2 + Phosphoenolpyruvate in the cytosol. Phosphoenolpyruvate carboxykinase (EC 4.1.1.49), encoded by SEED_fig_6666666_289138_peg_2097 or SEED_fig_6666666_289138_peg_2664.

Genes: SEED_fig_6666666_289138_peg_2900, SEED_fig_6666666_289138_peg_2836, SEED_fig_6666666_289138_peg_3511, SEED_fig_6666666_289138_peg_869, SEED_fig_6666666_289138_peg_3007, SEED_fig_6666666_289138_peg_2097, SEED_fig_6666666_289138_peg_2664

Subsystem: Anaplerotic Reactions